iso-bile acids biosynthesis I in an organism or community that the file does not name
Subsystem of L_lactis_NZ9000 (DriesClose/Validation-PaRMMoSaHN), a genome-scale metabolic model of an organism or community that the file does not name. It holds 8 reactions and 2 genes.

1. 3alpha-Hydroxy-5beta-cholanate:NAD+ oxidoreductase, EC 1.1.1.52
   NAD + Lithocholate <=> H+ + NADH + 3-Oxo-5beta-cholanate  (cytosol)
   Genes: KDHFCO_08510

2. 3beta-hydroxycholanate 3-dehydrogenase (NAD+) forming isoLCA, EC 1.1.1.357
   NAD + Isolithocholate <=> H+ + NADH + 3-Oxo-5beta-cholanate  (cytosol)
   Genes: KDHFCO_09150

3. 3,7,12-trioxo-5beta-cholanate dehydrogenase, EC 1.1.1.52
   NAD + Cholate <=> H+ + NADH + (5beta,7alpha,12alpha)-7,12-dihydroxy-3-oxocholan-24-oate  (cytosol)
   Genes: KDHFCO_08510

4. 3beta-hydroxysteroid dehydrogenase, EC 1.1.1.391
   H+ + NADH + (5beta,7alpha,12alpha)-7,12-dihydroxy-3-oxocholan-24-oate <=> NAD + (3beta,5beta,7alpha,12alpha)-3,7,12-trihydroxycholan-24-oate  (cytosol)
   Genes: KDHFCO_09150

5. 3beta-hydroxycholanate 3-dehydrogenase (NAD+) forming isoDCA, EC 1.1.1.357
   NAD + 3beta,12alpha-dihydroxy-5beta-cholan-24-oate <=> H+ + NADH + (5beta,12alpha)-12-hydroxy-3-oxocholan-24-oate  (cytosol)
   Genes: KDHFCO_09150

6. 3alpha-hydroxycholanate dehydrogenase (NAD+) utilizing DCA
   NAD + Deoxycholate <=> H+ + NADH + (5beta,12alpha)-12-hydroxy-3-oxocholan-24-oate  (cytosol)
   Genes: KDHFCO_08510

7. 3-alpha hydroxysteroid dehydrogenase, NAD+ dependent, EC 1.1.1.52
   NAD [cytosol] + Cholate [extracellular space] <=> H+ [cytosol] + NADH [cytosol] + (5beta,7alpha,12alpha)-7,12-dihydroxy-3-oxocholan-24-oate [extracellular space]
   Genes: KDHFCO_08510

8. 3-beta hydroxysteroid dehydrogenase, NAD+ dependent, EC 1.1.1.391
   H+ [cytosol] + NADH [cytosol] + (5beta,7alpha,12alpha)-7,12-dihydroxy-3-oxocholan-24-oate [extracellular space] <=> NAD [cytosol] + (3beta,5beta,7alpha,12alpha)-3,7,12-trihydroxycholan-24-oate [extracellular space]
   Genes: KDHFCO_09150